One subsystem of Model Exported from COBRA Toolbox (emilpaulitz/PCM), a genome-scale metabolic model of an organism or community that the file does not name: 15 reactions.

1. PigmentPool (biomass)
   0.1305 beta-Carotene + [PR010401] Chlorophyll_a + 0.3212 [PR010401] Chlorophyll_b + 0.0112 Zeaxanthin + 0.0112 Antheraxanthin + 0.1497 Lutein + 0.0596 neoxanthin + 0.0112 Violaxanthin + 0.1 epsilon-Carotene + 0.1 7,8-Dihydro-beta-carotene + 0.1 (3Z)-Phytochromobilin => Pigments  (chloroplast)

2. BiomassRxn (biomass)
   5 H2O, water + 10 Adenosine 5-triphosphate + NAD+ + 6 NADPH + 2.5 O2, oxygen + Glucose + 5 H+, proton + Pigments + Proteins + Lipid + Starch, X+5 glucose units + Secondary metabolites and precursors prod. in chloroplast + Nucleotides lump metabolite => 5 NADP+ + 10 Adenosine 5-diphosphate + 10 Orthophosphate  (chloroplast)

3. ProteinPool (biomass)
   0.252 L-Glutamyl-tRNA(Glu) + 0.301 L-Alanyl-tRNA + 0.262 L-Arginyl-tRNA(Arg) + 0.073 L-Cysteinyl-tRNA(Cys) + 0.267 Glycyl-tRNA(Gly) + 0.341 L-Seryl-tRNA(Ser) + 0.225 L-Lysyl-tRNA + 0.094 L-Methionyl-tRNA + 0.162 L-Asparaginyl-tRNA(Asn) + 0.194 L-Isoleucyl-tRNA(Ile) + 0.257 L-Valyl-tRNA(Val) + 0.209 L-Aspartyl-tRNA(Asp) + 0.105 L-Tyrosyl-tRNA(Tyr) + 0.502 L-Tryptophanyl-tRNA(Trp) + 0.122 L-Prolyl-tRNA(Pro) + 0.147 Glutaminyl-tRNA + 0.094 L-Histidyl-tRNA(His) + 0.377 L-Leucyl-tRNA + 0.156 L-Phenylalanyl-tRNA(Phe) + 0.192 L-Threonyl-tRNA(Thr) => 0.252 tRNA(Glu) + Proteins + 0.301 tRNA(Ala) + 0.262 tRNA(Arg) + 0.073 tRNA(Cys) + 0.267 tRNA(Gly) + 0.341 tRNA(Ser) + 0.225 tRNA(Lys) + 0.094 tRNA(Met) + 0.162 tRNA(Asn) + 0.194 tRNA(Ile) + 0.257 tRNA(Val) + 0.209 tRNA(Asp) + 0.105 tRNA(Tyr) + 0.502 tRNA(Trp) + 0.122 tRNA(Pro) + 0.147 tRNA(Gln) + 0.094 tRNA(His) + 0.377 tRNA(Leu) + 0.156 tRNA(Phe) + 0.192 tRNA(Thr)  (chloroplast)

4. Magnesium Exchange
   Magnesium_cation [cytosol] <=> Magnesium_cation [chloroplast]

5. Convert general glucose to alpha-glucose
   Glucose => alpha-D-Glucose  (chloroplast)

6. Convert general glucose to beta-glucose
   Glucose => beta-D-Glucose  (chloroplast)

7. ATP pyrophosphohydrolase, EC 3.1.4.1, 3.6.1.8, 3.6.1.9
   H2O, water + Adenosine 5-triphosphate => Diphosphate, Pyrophosphate + Adenosine 5-monophosphate + H+, proton  (chloroplast)
   Rhea 14245, 14246; KEGG R00087; MetaNetX MNXR145807

8. NADPH:NAD+ oxidoreductase, EC 1.6.1.1, 1.6.1.2, 1.6.1.3
   NAD+ + NADPH <=> NADH + NADP+  (chloroplast)
   Rhea 11692, 11693; KEGG R00112; MetaNetX MNXR101898

9. nucelotidePool (biomass)
   0.31 dATP + 0.18 dGTP + 0.16 dTTP + 0.19 dCTP + 0.16 dUTP <=> Nucleotides lump metabolite  (chloroplast)

10. Pool for B6 vitamers
   Pyridoxamine phosphate + Pyridoxal phosphate + Pyridoxine phosphate + Pyridoxine + Pyridoxal + Pyridoxamine <=> B6 vitamers  (chloroplast)

11. precursorPool (biomass)
   0.1 Glutathione [chloroplast] + 0.1 5,6,7,8-Tetrahydrofolate [chloroplast] + 0.1 Geranyl_diphosphate [chloroplast] + 0.1 Geranylgeranyl_diphosphate [chloroplast] + 0.1 Tetrahydropteroyltri-L-glutamate [chloroplast] + 0.1 Plastoquinone-9 [chloroplast] + 0.1 Xanthoxin [cytosol] + 0.1 4-Aminobenzoate; p-ABA [cytosol] + 0.1 trans-Zeatin riboside [cytosol] + 0.1 FMN; Riboflavin-5-phosphate [chloroplast] + 0.1 FAD; Flavin adenine dinucleotide [chloroplast] + 0.1 Riboflavin [cytosol] + 0.1 Thiamin monophosphate [chloroplast] + 0.1 S-Sulfo-L-cysteine [chloroplast] + 0.1 Phylloquinone [chloroplast] + 0.1 Isoprene [chloroplast] + 0.1 Isochorismate [cytosol] + 0.1 Strigol [cytosol] + 0.1 ent-Kaurene [cytosol] + 0.1 alpha-Tocopherol [cytosol] + B6 vitamers [chloroplast] + 0.1 Melatonin precursor export pseudo metabolite [chloroplast] <=> Secondary metabolites and precursors prod. in chloroplast [chloroplast]

Boundary reactions, chloroplast, leaves the system: H+, proton; H2O, water; (2E,4E,6E)-7-Hydroxy-4-methylhepta-2,4,6-trienal; beta-Ionone.

Subsystem: pseudo reaction